Lactobacillus kunkeei strain LAan (Tjmoutinho/Lactobacillus): One carbon pool by folate
Organism: Apilactobacillus kunkeei
11 reactions and 7 genes.
The model file names no subsystems; reactions are grouped by the subsystem or pathway that their identifiers have in BiGG, VMH, KEGG or MetaCyc, so a group may be only a fragment of its pathway.

reaction | equation | compartment | EC | gene rule | PMID
rxn00910_c: 5-methyltetrahydrofolate:NADP+ oxidoreductase | NADP + 5-Methyltetrahydrofolate ⇌ NADPH + H+ + 5-10-Methylenetetrahydrofolate | cytosol | 1.5.1.20 | 148814_._10_._peg_._1407 | -
rxn00907_c: 5,10-methylenetetrahydrofolate:NADP+ oxidoreductase | NADP + 5-10-Methylenetetrahydrofolate ⇌ NADPH + 5-10-Methenyltetrahydrofolate | cytosol | 1.5.1.5 | 148814_._10_._peg_._740 and 148814_._10_._peg_._740 | -
rxn01211_c: 5,10-Methenyltetrahydrofolate 5-hydrolase(decyclizing) | H2O + 5-10-Methenyltetrahydrofolate ⇌ H+ + 10-Formyltetrahydrofolate | cytosol | 3.5.4.9 | 148814_._10_._peg_._682 or (148814_._10_._peg_._740 and 148814_._10_._peg_._740) | -
rxn00690_c: Formate:tetrahydrofolate ligase (ADP-forming) | ATP + Formate + Tetrahydrofolate ⇌ ADP + Phosphate + 10-Formyltetrahydrofolate | cytosol | 6.3.4.3 | 148814_._10_._peg_._682 | -
rxn03005_c: rxn03005 | 2 H+ + Tetrahydrofolate + N-Formyl-GAR ⇌ H2O + 5-10-Methenyltetrahydrofolate + GAR | cytosol | 2.1.2.2 | 148814_._10_._peg_._1290 | -
rxn01652_c: S-Aminomethyldihydrolipoylprotein:(6S)-tetrahydrofolate aminomethyltransferase (ammonia-forming) | H2O + 5-10-Methenyltetrahydrofolate ⇌ H+ + 5-Formyltetrahydrofolate | cytosol | 2.1.2.10 | 148814_._10_._peg_._1290 | -
rxn02283_c: 5-Formyltetrahydrofolate:L-glutamate N-formiminotransferase | L-Glutamate + 5-Formyltetrahydrofolate ⇌ H+ + Tetrahydrofolate + N-Formyl-L-glutamate | cytosol | 2.1.2.5 | 148814_._10_._peg_._730 | -
rxn00686_c: 5,6,7,8-Tetrahydrofolate:NADP+ oxidoreductase | NADP + Tetrahydrofolate ⇌ NADPH + H+ + Dihydrofolate | cytosol | 1.5.1.3 | 148814_._10_._peg_._779 | -
rxn01602_c: Dihydrofolate:NADP+ oxidoreductase | NADP + Dihydrofolate ⇌ NADPH + H+ + Folate | cytosol | 1.5.1.3 | 148814_._10_._peg_._779 | -
rxn01653_c: 5-Formyltetrahydrofolate cyclo-ligase (ADP-forming) | ATP + 5-Formyltetrahydrofolate → ADP + Phosphate + 5-10-Methenyltetrahydrofolate | cytosol | 6.3.3.2 | 148814_._10_._peg_._756 | -
rxn04954_c: 5-methyltetrahydrofolate:NAD+ oxidoreductase | NAD + 5-Methyltetrahydrofolate ⇌ NADH + H+ + 5-10-Methylenetetrahydrofolate | cytosol | 1.5.1.20 | 148814_._10_._peg_._1407 | -

Genes: 148814_._10_._peg_._1407, 148814_._10_._peg_._740, 148814_._10_._peg_._730, 148814_._10_._peg_._682, 148814_._10_._peg_._756, 148814_._10_._peg_._1290, 148814_._10_._peg_._779